One subsystem of KBase model GCF_001020955.1, a genome-scale metabolic model of Thioalkalivibrio versutus: 7 reactions and 4 genes.
The model file names no subsystems; reactions are grouped by the subsystem or pathway that their identifiers have in BiGG, VMH, KEGG or MetaCyc, so a group may be only a fragment of its pathway.

1. Undecaprenyl-diphosphate phosphohydrolase, EC 3.6.1.27
   H2O + Bactoprenyl diphosphate -> Phosphate + 2 H+ + Undecaprenylphosphate  (cytosol)
   Genes: TVD_RS06920

2. UDPMurAc(oyl-L-Ala-D-gamma-Glu-L-Lys-D-Ala-D-Ala):undecaprenyl-phosphate phospho-N-acetylmuramoyl-pentapeptide-transferase, EC 2.7.8.13
   Undecaprenylphosphate + UDPMurAc(oyl-L-Ala-D-gamma-Glu-L-Lys-D-Ala-D-Ala) <-> UMP + MurAc(oyl-L-Ala-D-gamma-Glu-L-Lys-D-Ala-D-Ala)-diphospho- undecaprenol  (cytosol)
   Genes: TVD_RS02165

3. UDP-N-acetylmuramoyl-L-alanyl-gamma-D-glutamyl-meso-2,6-diaminopimeloyl-D-alanyl-D-alanine:undecaprenyl-phosphate phospho-N-acetylmuramoyl-pentapeptide-transferase, EC 2.7.8.13
   Undecaprenylphosphate + UDP-N-acetylmuramoyl-L-alanyl-D-glutamyl-6-carboxy-L-lysyl-D-alanyl- D-alanine <-> UMP + Undecaprenyl-diphospho-N-acetylmuramoyl-L-alanyl-D-glutamyl-meso-2-6-diaminopimeloyl-D-alanyl-D-alanine  (cytosol)
   Genes: TVD_RS02165

4. UDP-N-acetyl-D-glucosamine:undecaprenyl-diphospho-N-acetylmuramoyl-L-alanyl-gamma-D-glutamyl-meso-2,6-diaminopimeloyl-D-alanyl-D-alanine 4-beta-N-acetylglucosaminlytransferase, EC 2.4.1.227
   UDP-N-acetylglucosamine + Undecaprenyl-diphospho-N-acetylmuramoyl-L-alanyl-D-glutamyl-meso-2-6-diaminopimeloyl-D-alanyl-D-alanine <-> UDP + Undecaprenyl-diphospho-N-acetylmuramoyl--N-acetylglucosamine-L-ala-D-glu-meso-2-6-diaminopimeloyl-D-ala-D-ala  (cytosol)
   Genes: TVD_RS02180

5. Undecaprenyl-diphospho-N-acetylmuramoyl-(N-acetylglucosamine)-, EC 6.3.1.2
   ATP + NH3 + Undecaprenyl-diphospho-N-acetylmuramoyl--N-acetylglucosamine-L-ala-D-glu-meso-2-6-diaminopimeloyl-D-ala-D-ala -> ADP + Phosphate + H+ + Undecaprenyl-diphospho-N-acetylmuramoyl-(N-acetylglucosamine)-L-alanyl-D-glutaminyl-meso-2,6-diaminopimeloyl-D-alanyl-D-alanine  (cytosol)
   Genes: TVD_RS13790

6. UDP-N-acetyl-D-glucosamine:N-acetyl-alpha-D-muramyl(oyl-L-Ala-gamma-D-Glu-L-Lys-D-Ala-D-Ala)-diphosphoundecaprenol 4-beta-N-acetylglucosaminlytransferase, EC 2.4.1.227
   UDP-N-acetylglucosamine + MurAc(oyl-L-Ala-D-gamma-Glu-L-Lys-D-Ala-D-Ala)-diphospho- undecaprenol <-> UDP + Undecaprenyl-diphospho-N-acetylmuramoyl-(N-acetylglucosamine)-L-alanyl-gamma-D-glutamyl-L-lysyl-D-alanyl-D-alanine  (cytosol)
   Genes: TVD_RS02180

7. Undecaprenyl-diphospho-N-acetylmuramoyl-(N-acetylglucosamine)-L-alanyl-gamma-D-glutamyl-L-lysyl-D-alanyl-D-alanine:ammonia ligase (ADP-forming), EC 6.3.5.-
   ATP + NH3 + Undecaprenyl-diphospho-N-acetylmuramoyl-(N-acetylglucosamine)-L-alanyl-gamma-D-glutamyl-L-lysyl-D-alanyl-D-alanine -> ADP + Phosphate + H+ + Undecaprenyl-diphospho-N-acetylmuramoyl-(N-acetylglucosamine)-L-alanyl-D-isoglutaminyl-L-lysyl-D-alanyl-D-alanine  (cytosol)
   Genes: TVD_RS13790

Genes: TVD_RS02180, TVD_RS02165, TVD_RS13790, TVD_RS06920

Subsystem: Peptidoglycan biosynthesis